One subsystem of AGORA2 Escherichia coli H263, a genome-scale metabolic model of Escherichia coli H263, version 2.01: 30 reactions and 42 genes.

1. homoserine O-succinyltransferase, EC 2.3.1.46
   L-homoserine + Succinyl-CoA → CoA + O-Succinyl-L-homoserine  (cytosol)
   Genes: 656390.3.4486.peg
   MetaNetX MNXR3051

2. O-succinylhomoserine lyase reversible, EC 4.2.99.9
   L-cysteine + O-Succinyl-L-homoserine ⇌ L-cystathionine + H+ + Succinate  (cytosol)
   Genes: WP_000197200.1 or ERLG_RS03105
   MetaNetX MNXR15065

3. cystathionine b-lyase, EC 4.4.1.8
   L-cystathionine + H2O → L-homocysteine + Ammonium + Pyruvate  (cytosol)
   Genes: 656390.3.1192_18.peg
   MetaNetX MNXR93712

4. Adenosylhomocysteinase, EC 3.3.1.1
   S-Adenosyl-L-homocysteine + H2O ⇌ Adenosine + L-homocysteine  (cytosol)
   Genes: ERLG_RS01695
   MetaNetX MNXR578

5. Cystathionine Beta-Synthase, EC 4.2.1.22
   L-homocysteine + L-serine → L-cystathionine + H2O  (cytosol)
   Genes: 656390.3.3016_5.peg or 656390.3.3023_7.peg
   Rhea 10115; KEGG R01290; MetaNetX MNXR97019

6. Methionine Synthase, EC 2.1.1.13
   5-Methyltetrahydrofolate + L-homocysteine → H+ + L-methionine + 5,6,7,8-Tetrahydrofolate  (cytosol)
   Genes: 656390.3.4481.peg
   Rhea 11175; KEGG R00946; MetaNetX MNXR101481

7. Methionine Adenosyltransferase, EC 2.5.1.6
   ATP + H2O + L-methionine → S-Adenosyl-L-methionine + phosphate + Diphosphate  (cytosol)
   Genes: ERLG_RS09235 or ERLG_RS17355
   Rhea 21083; KEGG R00177; MetaNetX MNXR101407

8. Methyltransferase, EC 2.1.1.-
   5 Methyltetrahydropteroyltri L glutamate + S-Adenosyl-L-homocysteine + H+ ⇌ S-Adenosyl-L-methionine + Tetrahydropteroyltri L glutamate  (cytosol)
   Genes: ERLG_RS01770 or WP_000153955.1
   MetaNetX MNXR29256

9. S-adenosyl-L-methionine:(S)-coclaurine-N-methyltransferase
   S-Adenosyl-L-methionine + (S)-Coclaurine ⇌ S-Adenosyl-L-homocysteine + H+ + (S)-N-Methylcoclaurine  (cytosol)
   Genes: ERLG_RS14490 or WP_001286588.1

10. S-adenosylhomocysteine nucleosidase reversible, EC 3.2.2.9
   S-Adenosyl-L-homocysteine + H2O ⇌ Adenine + S-Ribosyl-L-homocysteine  (cytosol)
   Genes: ERLG_RS06745 and ERLG_RS06745
   MetaNetX MNXR579

11. S-ribosylhomocysteine cleavage enzyme, EC 4.4.1.21
   S-Ribosyl-L-homocysteine → 4,5-dihydroxy-2,3-pentanedione + L-homocysteine  (cytosol)
   Genes: ERLG_RS16055 or WP_001130211.1
   MetaNetX MNXR4623

12. 5 methyltetrahydropteroyltriglutamate homocysteine S methyltransferase, EC 2.1.1.14
   5 Methyltetrahydropteroyltri L glutamate + L-homocysteine → L-methionine + Tetrahydropteroyltri L glutamate  (cytosol)
   Genes: 656390.3.4815_18.peg
   MetaNetX MNXR7613

13. methionine g lyase, EC 4.4.1.11
   H2O + L-methionine → 2-Oxobutanoate + Methanethiol + Ammonium  (cytosol)
   Genes: ERLG_RS12715
   MetaNetX MNXR83302

14. O-succinylhomoserine lyase (elimination), reversible, EC 4.2.99.9
   H2O + O-Succinyl-L-homoserine ⇌ 2-Oxobutanoate + H+ + Ammonium + Succinate  (cytosol)
   Genes: ERLG_RS03105 or WP_000197200.1
   MetaNetX MNXR84197

15. L-methionine methanethiol-lyase
   L-methionine ⇌ 2-Aminobut-2-enoate + Methanethiol  (cytosol)
   Genes: ERLG_RS12715

16. L-methionine-S-oxide reductase, reversible, EC 1.8.4.13, 1.8.4.14
   L-Methionine Sulfoxide + Reduced thioredoxin ⇌ H2O + L-methionine + Oxidized thioredoxin  (cytosol)
   Genes: ERLG_RS08535
   MetaNetX MNXR83306

17. cysteine synthase (Thiosulfate), EC 2.5.1.47
   O-Acetyl-L-serine + Reduced thioredoxin + thiosulfate(2-) ⇌ Acetate + L-cysteine + H+ + Sulfite + Oxidized thioredoxin  (cytosol)
   Genes: ERLG_RS10040
   MetaNetX MNXR82091

18. Cysteine Desulfhydrase, EC 4.4.1.1
   L-cysteine + H2O → Hydrogen sulfide + Ammonium + Pyruvate  (cytosol)
   Genes: WP_000763935.1 or ERLG_RS18430
   MetaNetX MNXR82085

19. cysteine synthase, EC 2.5.1.47
   O-Acetyl-L-serine + Hydrogen sulfide → Acetate + L-cysteine + H+  (cytosol)
   Genes: 656390.3.3016_5.peg or 656390.3.3023_7.peg
   MetaNetX MNXR30965

20. Cysteine Transaminase, EC 2.6.1.1, 2.6.1.3
   2-Oxoglutarate + L-cysteine ⇌ L-glutamate + 3-mercaptopyruvate  (cytosol)
   Genes: WP_000612051.1
   KEGG R00896; MetaNetX MNXR96990

21. 2-keto-4-methylthiobutyrate transamination, EC 2.6.1.5, 2.6.1.57
   2-keto-4-methylthiobutyrate + L-glutamate → 2-Oxoglutarate + L-methionine  (cytosol)
   Genes: ERLG_RS22420
   KEGG R07396; MetaNetX MNXR95923

22. 3-Mercaptopyruvate:Cyanide Sulfurtransferase, EC 2.8.1.2
   3-mercaptopyruvate + Sulfite → Pyruvate + thiosulfate(2-)  (cytosol)
   Genes: WP_000951217.1 or ERLG_RS21655
   Rhea 21743; KEGG R03105

23. 3-sulfolactate bisulfite-lyase
   3-Sulfolactate ⇌ H+ + Pyruvate + Sulfite  (cytosol)
   Genes: ERLG_RS13980 or WP_001237802.1

24. 3-Mercaptolactate:NAD+ Oxidoreductase, EC 1.1.1.27
   3-Mercaptolactate + NAD+ ⇌ H+ + 3-mercaptopyruvate + NADH  (cytosol)
   Genes: ERLG_RS05715
   MetaNetX MNXR69411

25. 3-Mercaptopyruvate Sulfurtransferase, EC 2.8.1.2
   hydrogen cyanide + 3-mercaptopyruvate → H+ + Pyruvate + thiocyanate  (cytosol)
   Genes: ERLG_RS21655 or WP_000951217.1
   KEGG R03106; MetaNetX MNXR101422

26. O-Acetyl-L-homoserine succinate-lyase (adding cysteine), EC 2.5.1.48
   O-Acetyl-L-homoserine + L-cysteine → Acetate + L-cystathionine + H+  (cytosol)
   Genes: 656390.3.4525.peg
   MetaNetX MNXR79604

27. S-adenosyl-L-methionine:S-adenosyl-L-methionine 3-amino-3-carboxypropyltransferase
   3 S-Adenosyl-L-methionine ⇌ 3 5-Methylthioadenosine + 4 H+ + Nicotianamine  (cytosol)
   Genes: ERLG_RS10040

28. RE3009C
   Phosphoadenosine phosphosulfate + Reduced thioredoxin → 2 H+ + adenosine 3,5-bismonophosphate(4-) + Sulfite + Oxidized thioredoxin  (cytosol)
   Genes: (ERLG_RS16400 and unknown gene) or (WP_000534662.1 or WP_000213028.1 or WP_000526507.1)
   MetaNetX MNXR83571

29. Serine acetyltransferase (EC 2.3.1.30)
   Acetyl-CoA + L-serine → O-Acetyl-L-serine + CoA  (cytosol)
   Genes: 656390.3.132_4.peg or 656390.3.3950_1.peg
   MetaNetX MNXR4808

30. L-Serine Ammonia-Lyase Ec:4.3.1.17
   L-serine → Ammonium + Pyruvate  (cytosol)
   Genes: WP_000624295.1 or WP_000622122.1 or ((ERLG_RS13215 or ERLG_RS16585 or ERLG_RS18985) and (ERLG_RS16585 or ERLG_RS13215 or ERLG_RS18985))
   MetaNetX MNXR84190

Subsystem: Methionine and cysteine metabolism